Cardiolipin Biosynthesis CL(i-12:0/17:0/i-19:0/i-19:0) (SMP0224797)

Organism: Homo sapiens
Category: Metabolite Pathway / Metabolic

Summary:
Cardiolipin (CL) is an important component of the inner mitochondrial membrane where it constitutes about 20% of the total lipid composition. It is essential for the optimal function of numerous enzymes that are involved in mitochondrial energy metabolism (Wikipedia). Cardiolipin biosynthesis occurs mainly in the mitochondria, but there also exists an alternative synthesis route for CDP-diacylglycerol that takes place in the endoplasmic reticulum. This second route may supplement this pathway. All membrane-localized enzymes are coloured dark green in the image. First, dihydroxyacetone phosphate (or glycerone phosphate) from glycolysis is used by the cytosolic enzyme glycerol-3-phosphate dehydrogenase [NAD(+)] to synthesize sn-glycerol 3-phosphate. Second, the mitochondrial outer membrane enzyme glycerol-3-phosphate acyltransferase esterifies an acyl-group to the sn-1 position of sn-glycerol 3-phosphate to form 1-acyl-sn-glycerol 3-phosphate (lysophosphatidic acid or LPA). Third, the enzyme 1-acyl-sn-glycerol-3-phosphate acyltransferase converts LPA into phosphatidic acid (PA or 1,2-diacyl-sn-glycerol 3-phosphate) by esterifying an acyl-group to the sn-2 position of the glycerol backbone. PA is then transferred to the inner mitochondrial membrane to continue cardiolipin synthesis. Fourth, magnesium-dependent phosphatidate cytidylyltransferase catalyzes the conversion of PA into CDP-diacylglycerol. Fifth, CDP-diacylglycerol--glycerol-3-phosphate 3-phosphatidyltransferase synthesizes phosphatidylglycerophosphate (PGP). Sixth, phosphatidylglycerophosphatase and protein-tyrosine phosphatase dephosphorylates PGP to form phosphatidylglycerol (PG). Last, cardiolipin synthase catalyzes the synthesis of cardiolipin by transferring a phosphatidyl group from a second CDP-diacylglycerol to PG. It requires a divalent metal cation cofactor.

Reactions among these elements:
1. Dihydroxyacetone phosphate + NADH => Glycerol 3-phosphate + NAD; catalysed by Glycerol-3-phosphate dehydrogenase [NAD(+)], cytoplasmic (GPD1)
2. Isododecanoyl-CoA + Glycerol 3-phosphate => Coenzyme A + LysoPA(i-12:0/0:0); catalysed by Glycerol-3-phosphate acyltransferase (GPAM)

Proteins:
Glycerol-3-phosphate dehydrogenase [NAD(+)], cytoplasmic (GPD1, P21695); 1-Acyl-sn-glycerol-3-phosphate acyltransferase epsilon (AGPAT5, Q9NUQ2); Phosphatidate cytidylyltransferase 2 (CDS2, O95674); CDP-diacylglycerol--glycerol-3-phosphate 3-phosphatidyltransferase, mitochondrial (PGS1, Q32NB8); Phosphatidylglycerophosphatase and protein-tyrosine phosphatase 1 (PTPMT1, Q8WUK0); Cardiolipin synthase (CRLS1, Q9UJA2); Glycerol-3-phosphate acyltransferase

Genes in the diagram:
GPAM

Metabolites:
CDP-DG(i-19:0/i-19:0); Coenzyme A; Cytidine monophosphate; Cytidine triphosphate; Dihydroxyacetone phosphate; Glycerol 3-phosphate; Heptadecanoyl-CoA; Hydrogen Ion; Isododecanoyl-CoA; LysoPA(i-12:0/0:0); NAD; NADH; PG(16:0/16:0); Phosphate; Pyrophosphate; Water

References:
PMID 16678169, PMID 21173190, PMID 22409430, PMID 18238778, PMID 16460752, PMID 24549054, PMID 7772607, PMID 14702039, PMID 17974005